One subsystem of iJV803_M_album_BG8_GEM (juanvillada/iJV803), a genome-scale metabolic model of an organism or community that the file does not name: 7 reactions and 7 genes.
The model file names no subsystems; reactions are grouped by the subsystem or pathway that their identifiers have in BiGG, VMH, KEGG or MetaCyc, so a group may be only a fragment of its pathway.

reaction | equation | compartment | EC | gene rule | PMID
6-Amino-2-oxohexanoate cyclation | 2-Oxo-6-aminocaproate-c => H-e + H2O-e + delta1-Piperideine-2-carboxylate-c | cytosol | - | - | -
N2-(D-1-carboxylethyl)-L-lysine:NADP+ oxidoreductase | H2O-e + NADP-c + Lysopine-c <=> H-e + Pyruvate-c + NADPH-c + L-Lysine-c | cytosol | 1.5.1.16 | Malb_29 | -
Butanoyl-CoA:(acceptor) 2,3-oxidoreductase | H-e + NADH-c + Crotonyl-CoA-c => NAD-c + Butyryl-CoA-c | cytosol | 1.3.1.44, 1.3.8.1 | Malb_2777 or Malb_1712 or Malb_1077 or Malb_3411 | -
rxn06515 | Adenosyl-L-methionine-c + Protein-lysine-c <=> H-e + Adenosyl-homocysteine-c + Protein-N6-methyl-L-lysine-c | cytosol | 2.1.1.43, 2.1.1.59, 2.1.1.60 | Malb_4070 | -
S-Adenosyl-L-methionine:cytochrome-c-L-lysine N6-methyltransferase | Adenosyl-L-methionine-c + Protein-N6-methyl-L-lysine-c <=> H-e + Adenosyl-homocysteine-c + Protein-N6-N6-dimethyl-L-lysine-c | cytosol | 2.1.1.43, 2.1.1.59, 2.1.1.60 | Malb_4070 | -
S-Adenosyl-L-methionine:cytochrome-c-L-lysine N6-methyltransferase | Adenosyl-L-methionine-c + Protein-N6-N6-dimethyl-L-lysine-c <=> Adenosyl-homocysteine-c + Protein-N6-N6-N6-trimethyl-L-lysine-c | cytosol | 2.1.1.43, 2.1.1.59, 2.1.1.60 | Malb_4070 | -
L-Lysine 2,3-aminomutase | L-Lysine-c <=> L-beta-Lysine-c | cytosol | 5.4.3.2 | Malb_2788 | -

Genes: Malb_2788, Malb_2777, Malb_1712, Malb_1077, Malb_3411, Malb_4070, Malb_29

Subsystem: Lysine degradation